# Valine, leucine and isoleucine degradation - Bacillus anthracis SVA11
KEGG pathway bans00280
Organism: Bacillus anthracis SVA11 (Prokaryotes > Bacteria > Bacilli > Bacillus)
Projected from a reference pathway through KEGG orthologs, so not all of it need apply to this organism.
Class: Metabolism > Amino acid metabolism

[Leucine degradation, leucine => acetoacetate + acetyl-CoA (module M00036, partly present)]
1. L-Leucine <=> 4-Methyl-2-oxopentanoate. L-Leucine + 2-Oxoglutarate <=> 4-Methyl-2-oxopentanoate + L-Glutamate (R01090, EC 2.6.1.42). Catalysed by branched-chain amino acid aminotransferase: BAPAT_1333, BAPAT_1762.
2. 4-Methyl-2-oxopentanoate + Enzyme N6-(lipoyl)lysine => [Dihydrolipoyllysine-residue (2-methylpropanoyl)transferase] S-(3-methylbutanoyl)dihydrolipoyllysine. 4-Methyl-2-oxopentanoate + Thiamin diphosphate <=> 3-Methyl-1-hydroxybutyl-ThPP + CO2 (R07601, EC 1.2.4.4). Catalysed by 2-oxoisovalerate dehydrogenase E1 component subunit alpha: BAPAT_4205; 2-oxoisovalerate dehydrogenase E1 component subunit beta: BAPAT_4204. Then: 3-Methyl-1-hydroxybutyl-ThPP + Enzyme N6-(lipoyl)lysine <=> [Dihydrolipoyllysine-residue (2-methylpropanoyl)transferase] S-(3-methylbutanoyl)dihydrolipoyllysine + Thiamin diphosphate (R07602, EC 1.2.4.4). Catalysed by 2-oxoisovalerate dehydrogenase E1 component subunit alpha: BAPAT_4205; 2-oxoisovalerate dehydrogenase E1 component subunit beta: BAPAT_4204.
3. [Dihydrolipoyllysine-residue (2-methylpropanoyl)transferase] S-(3-methylbutanoyl)dihydrolipoyllysine => 3-Methylbutanoyl-CoA + Enzyme N6-(dihydrolipoyl)lysine. 3-Methylbutanoyl-CoA + Enzyme N6-(dihydrolipoyl)lysine <=> CoA + [Dihydrolipoyllysine-residue (2-methylpropanoyl)transferase] S-(3-methylbutanoyl)dihydrolipoyllysine (R04097, EC 2.3.1.168). Catalysed by 2-oxoisovalerate dehydrogenase E2 component (dihydrolipoyl transacylase): BAPAT_4203.
4. Enzyme N6-(dihydrolipoyl)lysine => Enzyme N6-(lipoyl)lysine. Enzyme N6-(dihydrolipoyl)lysine + NAD+ <=> Enzyme N6-(lipoyl)lysine + NADH + H+ (R07618, EC 1.8.1.4). Catalysed by dihydrolipoyl dehydrogenase: BAPAT_2664, BAPAT_4010, BAPAT_4206.
5. From the product of step 3: 3-Methylbutanoyl-CoA => 3-Methylcrotonyl-CoA. Reaction R04095. No gene is listed for this step.
6. 3-Methylcrotonyl-CoA => 3-Methylglutaconyl-CoA. Reaction R04138. No gene is listed for this step.
7. 3-Methylglutaconyl-CoA <=> (S)-3-Hydroxy-3-methylglutaryl-CoA. Reaction R02085. No gene is listed for this step.
8. (S)-3-Hydroxy-3-methylglutaryl-CoA => Acetoacetate. (S)-3-Hydroxy-3-methylglutaryl-CoA <=> Acetyl-CoA + Acetoacetate (R01360, EC 4.1.3.4). Catalysed by hydroxymethylglutaryl-CoA lyase: BAPAT_2444.

[Further reactions]
  (S)-Methylmalonyl-CoA <=> (R)-Methylmalonyl-CoA. (R)-Methylmalonyl-CoA <=> (S)-Methylmalonyl-CoA (R02765, EC 5.1.99.1). Catalysed by methylmalonyl-CoA/ethylmalonyl-CoA epimerase: BAPAT_1824.
  L-Leucine <=> 4-Methyl-2-oxopentanoate. L-Leucine + H2O + NAD+ <=> 4-Methyl-2-oxopentanoate + Ammonia + NADH + H+ (R01088, EC 1.4.1.9). Catalysed by leucine dehydrogenase: BAPAT_4208.
  3-Methyl-2-oxobutanoic acid + Thiamin diphosphate => 2-Methyl-1-hydroxypropyl-ThPP. 3-Methyl-2-oxobutanoic acid + Thiamin diphosphate <=> 2-Methyl-1-hydroxypropyl-ThPP + CO2 (R07599, EC 1.2.4.4). Catalysed by 2-oxoisovalerate dehydrogenase E1 component subunit alpha: BAPAT_4205; 2-oxoisovalerate dehydrogenase E1 component subunit beta: BAPAT_4204.
  2-Methyl-1-hydroxypropyl-ThPP + Enzyme N6-(lipoyl)lysine <=> [Dihydrolipoyllysine-residue (2-methylpropanoyl)transferase] S-(2-methylpropanoyl)dihydrolipoyllysine + Thiamin diphosphate (R07600, EC 1.2.4.4). Catalysed by 2-oxoisovalerate dehydrogenase E1 component subunit alpha: BAPAT_4205; 2-oxoisovalerate dehydrogenase E1 component subunit beta: BAPAT_4204.
  (S)-3-Methyl-2-oxopentanoic acid + Thiamin diphosphate => 2-Methyl-1-hydroxybutyl-ThPP. (S)-3-Methyl-2-oxopentanoic acid + Thiamin diphosphate <=> 2-Methyl-1-hydroxybutyl-ThPP + CO2 (R07603, EC 1.2.4.4). Catalysed by 2-oxoisovalerate dehydrogenase E1 component subunit alpha: BAPAT_4205; 2-oxoisovalerate dehydrogenase E1 component subunit beta: BAPAT_4204.
  Enzyme N6-(lipoyl)lysine + 2-Methyl-1-hydroxybutyl-ThPP => [Dihydrolipoyllysine-residue (2-methylpropanoyl)transferase] S-(2-methylbutanoyl)dihydrolipoyllysine + Thiamin diphosphate. 2-Methyl-1-hydroxybutyl-ThPP + Enzyme N6-(lipoyl)lysine <=> [Dihydrolipoyllysine-residue (2-methylpropanoyl)transferase] S-(2-methylbutanoyl)dihydrolipoyllysine + Thiamin diphosphate (R07604, EC 1.2.4.4). Catalysed by 2-oxoisovalerate dehydrogenase E1 component subunit alpha: BAPAT_4205; 2-oxoisovalerate dehydrogenase E1 component subunit beta: BAPAT_4204.
  [Dihydrolipoyllysine-residue (2-methylpropanoyl)transferase] S-(2-methylbutanoyl)dihydrolipoyllysine => (S)-2-Methylbutanoyl-CoA + Enzyme N6-(dihydrolipoyl)lysine. (S)-2-Methylbutanoyl-CoA + Enzyme N6-(dihydrolipoyl)lysine <=> CoA + [Dihydrolipoyllysine-residue (2-methylpropanoyl)transferase] S-(2-methylbutanoyl)dihydrolipoyllysine (R03174, EC 2.3.1.168). Catalysed by 2-oxoisovalerate dehydrogenase E2 component (dihydrolipoyl transacylase): BAPAT_4203.
  (S)-2-Methylbutanoyl-CoA => 2-Methylbut-2-enoyl-CoA. (S)-2-Methylbutanoyl-CoA + Acceptor <=> 2-Methylbut-2-enoyl-CoA + Reduced acceptor (R03172, EC 1.3.8.1). Catalysed by butyryl-CoA dehydrogenase: BAPAT_5355.
  2-Methylacetoacetyl-CoA => Propanoyl-CoA + Acetyl-CoA. Propanoyl-CoA + Acetyl-CoA <=> CoA + 2-Methylacetoacetyl-CoA (R00927, EC 2.3.1.16). Catalysed by acetyl-CoA acyltransferase: BAPAT_5032.
  Acetyl-CoA <=> Acetoacetyl-CoA. 2 Acetyl-CoA <=> CoA + Acetoacetyl-CoA (R00238, EC 2.3.1.16, 2.3.1.9). Catalysed by acetyl-CoA C-acetyltransferase: BAPAT_3528, BAPAT_4066, BAPAT_5358; acetyl-CoA acyltransferase: BAPAT_5032.
  [Dihydrolipoyllysine-residue (2-methylpropanoyl)transferase] S-(2-methylpropanoyl)dihydrolipoyllysine => 2-Methylpropanoyl-CoA + Enzyme N6-(dihydrolipoyl)lysine. 2-Methylpropanoyl-CoA + Enzyme N6-(dihydrolipoyl)lysine <=> CoA + [Dihydrolipoyllysine-residue (2-methylpropanoyl)transferase] S-(2-methylpropanoyl)dihydrolipoyllysine (R02662, EC 2.3.1.168). Catalysed by 2-oxoisovalerate dehydrogenase E2 component (dihydrolipoyl transacylase): BAPAT_4203.
  2-Methylpropanoyl-CoA => 2-Methylprop-2-enoyl-CoA. 2-Methylpropanoyl-CoA + Acceptor <=> 2-Methylprop-2-enoyl-CoA + Reduced acceptor (R02661, EC 1.3.8.1). Catalysed by butyryl-CoA dehydrogenase: BAPAT_5355.
  (S)-3-Hydroxyisobutyrate <=> (S)-Methylmalonate semialdehyde. (S)-3-Hydroxyisobutyrate + NAD+ <=> (S)-Methylmalonate semialdehyde + NADH + H+ (R05066, EC 1.1.1.31). Catalysed by 3-hydroxyisobutyrate dehydrogenase: BAPAT_2247.
  (S)-Methylmalonate semialdehyde => Methylmalonate. (S)-Methylmalonate semialdehyde + NAD+ + H2O <=> Methylmalonate + NADH + H+ (R03869, EC 1.2.1.3). Catalysed by aldehyde dehydrogenase (NAD+): BAPAT_1216, BAPAT_2720, BAPAT_3457.
  L-Valine <=> 3-Methyl-2-oxobutanoic acid. L-Valine + 2-Oxoglutarate <=> 3-Methyl-2-oxobutanoic acid + L-Glutamate (R01214, EC 2.6.1.42). Catalysed by branched-chain amino acid aminotransferase: BAPAT_1333, BAPAT_1762.
  L-Valine <=> 3-Methyl-2-oxobutanoic acid. L-Valine + H2O + NAD+ <=> 3-Methyl-2-oxobutanoic acid + Ammonia + NADH + H+ (R01434, EC 1.4.1.9). Catalysed by leucine dehydrogenase: BAPAT_4208.
  2-Methyl-3-oxopropanoate => Propanoyl-CoA. 2-Methyl-3-oxopropanoate + CoA + NAD+ <=> Propanoyl-CoA + CO2 + NADH + H+ (R00922, EC 1.2.1.27). Catalysed by malonate-semialdehyde dehydrogenase (acetylating) / methylmalonate-semialdehyde dehydrogenase: BAPAT_2248, BAPAT_2403.
  L-Isoleucine => (S)-3-Methyl-2-oxopentanoic acid. L-Isoleucine + H2O + Oxygen <=> (S)-3-Methyl-2-oxopentanoic acid + Ammonia + Hydrogen peroxide (R02197, EC 1.4.3.2). Catalysed by L-amino-acid oxidase: BAPAT_1838, BAPAT_1931.
  L-Isoleucine <=> (S)-3-Methyl-2-oxopentanoic acid. L-Isoleucine + 2-Oxoglutarate <=> (S)-3-Methyl-2-oxopentanoic acid + L-Glutamate (R02199, EC 2.6.1.42). Catalysed by branched-chain amino acid aminotransferase: BAPAT_1333, BAPAT_1762.
  L-3-Aminoisobutanoate <=> (S)-Methylmalonate semialdehyde. L-3-Aminoisobutanoate + 2-Oxoglutarate <=> (S)-Methylmalonate semialdehyde + L-Glutamate (R04188, EC 2.6.1.22). Catalysed by 4-aminobutyrate aminotransferase / (S)-3-amino-2-methylpropionate transaminase / 5-aminovalerate transaminase: BAPAT_0302.
